# Sulfur metabolism - Neomoorella thermoacetica DSM 521
KEGG pathway mtho00920
Organism: Neomoorella thermoacetica DSM 521 (Prokaryotes > Bacteria > Clostridia > Neomoorella)
The steps and any description are KEGG's general ones. This genome's genes are matched to them by orthology.
Class: Metabolism > Energy metabolism

[Cysteine biosynthesis, serine => cysteine (module M00021, complete in this genome)]
Step 1: L-Serine => O-Acetyl-L-serine. L-Serine + Acetyl-CoA <=> O-Acetyl-L-serine + CoA (R00586, EC 2.3.1.30). Catalysed by serine O-acetyltransferase: cysE (MOTHE_c25700).
Step 2: O-Acetyl-L-serine + Hydrogen sulfide => L-Cysteine. O-Acetyl-L-serine + Hydrogen sulfide <=> L-Cysteine + Acetate (R00897, EC 2.5.1.47). Catalysed by cysteine synthase: cysK1 (MOTHE_c17130), cysK2 (MOTHE_c20120).

[Dissimilatory sulfate reduction, sulfate => H2S (module M00596, partly present)]
Step 1: Sulfate <=> Adenylyl sulfate. Reaction R00529. No gene is listed for this step.
Step 2: Adenylyl sulfate <=> Sulfite. Reaction R08553. No gene is listed for this step.
Step 3: Sulfite <=> Protein-trisulfide. Protein-trisulfide + NAD+ + 3 H2O <=> Protein dithiol + Sulfite + NADH + H+ (R00861, EC 1.8.1.22). Catalysed by dissimilatory sulfite reductase alpha subunit: dsvA1 (MOTHE_c16000), dsvA2 (MOTHE_c16360); dissimilatory sulfite reductase beta subunit: dsvB1 (MOTHE_c15990), dsvB2 (MOTHE_c16350).
Step 4: Protein-trisulfide <=> Hydrogen sulfide. Hydrogen sulfide + Protein dithiol + 2 p-Benzoquinone <=> Protein-trisulfide + 2 Hydroquinone (R13227, EC 1.8.5.10). Catalysed by [DsrC]-trisulfide reductase subunit M: MOTHE_c16010; [DsrC]-trisulfide reductase subunit K: MOTHE_c16050; [DsrC]-trisulfide reductase subunit J: MOTHE_c16040; [DsrC]-trisulfide reductase subunit O: ttrB1 (MOTHE_c16030); [DsrC]-trisulfide reductase subunit P: MOTHE_c16020.

[Further reactions]
Sulfite <=> Hydrogen sulfide. Hydrogen sulfide + 3 NADP+ + 3 H2O <=> Sulfite + 3 NADPH + 3 H+ (R00858, EC 1.8.1.2). Catalysed by anaerobic sulfite reductase subunit C: asrC1 (MOTHE_c11380); anaerobic sulfite reductase subunit A: asrA2 (MOTHE_c11400); anaerobic sulfite reductase subunit B: asrB2 (MOTHE_c11390).
3'-Phosphoadenylyl sulfate => Adenylyl sulfate. 3'-Phosphoadenylyl sulfate + H2O <=> Adenylyl sulfate + Orthophosphate (R00508, EC 3.1.3.7). Catalysed by bifunctional oligoribonuclease and PAP phosphatase NrnA: nrnA (MOTHE_c10110).
Sulfite <=> Hydrogen sulfide. Sulfite + 3 NADH + 3 H+ <=> Hydrogen sulfide + 3 NAD+ + 3 H2O (R10146). Catalysed by anaerobic sulfite reductase subunit C: asrC1; anaerobic sulfite reductase subunit A: asrA2; anaerobic sulfite reductase subunit B: asrB2.
O-Succinyl-L-homoserine + Hydrogen sulfide => Succinate + L-Homocysteine. O-Succinyl-L-homoserine + Hydrogen sulfide <=> L-Homocysteine + Succinate (R01288, EC 2.5.1.48). Catalysed by cystathionine gamma-synthase: mccB (MOTHE_c20310).
Dimethyl sulfoxide => Dimethyl sulfide. Dimethyl sulfide + Menaquinone + H2O <=> Dimethyl sulfoxide + Menaquinol (R09501, EC 1.8.5.3). Catalysed by dimethyl sulfoxide reductase iron-sulfur subunit: ttrB2 (MOTHE_c19450); dimethyl sulfoxide reductase membrane subunit: MOTHE_c19440; anaerobic dimethyl sulfoxide reductase subunit A: pcrA2 (MOTHE_c19460).
Thiosulfate <=> Hydrogen sulfide + Sulfite. Thiosulfate + Menaquinol <=> Sulfite + Hydrogen sulfide + Menaquinone (R10149, EC 1.8.5.5). Catalysed by thiosulfate reductase / polysulfide reductase chain A: psrA (MOTHE_c03860).
L-Homoserine => O-Succinyl-L-homoserine. Succinyl-CoA + L-Homoserine <=> CoA + O-Succinyl-L-homoserine (R01777, EC 2.3.1.46). Catalysed by homoserine O-acetyltransferase/O-succinyltransferase: metX (MOTHE_c12920).
Trithionate + HO- + NAD+ + 2 H2O <=> 3 HSO3- + NADH + H+ (R00295, EC 1.8.1.22). Catalysed by dissimilatory sulfite reductase alpha subunit: dsvA1, dsvA2; dissimilatory sulfite reductase beta subunit: dsvB1, dsvB2.

[Other genes on the map]
ssuA4 (MOTHE_c20230): putative aliphatic sulfonates-binding protein precursor [K15553]
ssuC2 (MOTHE_c20240): putative aliphatic sulfonates transport permease protein SsuC [K15554]
ssuB3 (MOTHE_c20210): aliphatic sulfonates import ATP-binding protein SsuB [K15555; EC 7.6.2.14]

[Modules complete in this genome]
Cysteine biosynthesis, serine => cysteine (M00021)
